A KEGG organism pathway
Organism: Bradyrhizobium daqingense (Prokaryotes > Bacteria > Alphaproteobacteria > Bradyrhizobium)
The steps and any description are KEGG's general ones. This genome's genes are matched to them by orthology.
Only part of this genome's gene assignments is listed here.

Reaction sequence 1
1. CO2 + D-Ribulose 1,5-bisphosphate => 3-Phospho-D-glycerate. D-Ribulose 1,5-bisphosphate + CO2 + H2O <=> 2 3-Phospho-D-glycerate (R00024, EC 4.1.1.39). Catalysed by ribulose-bisphosphate carboxylase large chain: LPJ38_15700; ribulose-bisphosphate carboxylase small chain: LPJ38_15705.
2. 3-Phospho-D-glycerate <=> 3-Phospho-D-glyceroyl phosphate. ATP + 3-Phospho-D-glycerate <=> ADP + 3-Phospho-D-glyceroyl phosphate (R01512, EC 2.7.2.3). Catalysed by phosphoglycerate kinase: LPJ38_37865.
3. 3-Phospho-D-glyceroyl phosphate <=> D-Glyceraldehyde 3-phosphate. D-Glyceraldehyde 3-phosphate + Orthophosphate + NAD+ <=> 3-Phospho-D-glyceroyl phosphate + NADH + H+ (R01061, EC 1.2.1.12). Catalysed by glyceraldehyde 3-phosphate dehydrogenase (phosphorylating): gap (LPJ38_37860).
4. D-Glyceraldehyde 3-phosphate <=> Glycerone phosphate (R01015, EC 5.3.1.1). Catalysed by triosephosphate isomerase (TIM): tpiA (LPJ38_25810).
5. D-Glyceraldehyde 3-phosphate + Glycerone phosphate <=> D-Fructose 1,6-bisphosphate. D-Fructose 1,6-bisphosphate <=> Glycerone phosphate + D-Glyceraldehyde 3-phosphate (R01068, EC 4.1.2.13). Catalysed by fructose-bisphosphate aldolase, class I: LPJ38_37875; fructose-bisphosphate aldolase, class II: fba (LPJ38_15695), fba (LPJ38_37870).
6. D-Fructose 1,6-bisphosphate => D-Fructose 6-phosphate. D-Fructose 1,6-bisphosphate + H2O <=> D-Fructose 6-phosphate + Orthophosphate (R00762, EC 3.1.3.11). Catalysed by fructose-1,6-bisphosphatase I: LPJ38_15680; fructose-1,6-bisphosphatase II / sedoheptulose-1,7-bisphosphatase: glpX (LPJ38_23670).
7. D-Fructose 6-phosphate + D-Glyceraldehyde 3-phosphate <=> D-Erythrose 4-phosphate + D-Xylulose 5-phosphate (R01067, EC 2.2.1.1). Catalysed by transketolase: tkt (LPJ38_15690), LPJ38_18450, LPJ38_18455, LPJ38_28715, LPJ38_28720, LPJ38_30130, LPJ38_30135, LPJ38_31985, LPJ38_31990, LPJ38_35355, LPJ38_35360, tkt (LPJ38_37855).
8. D-Erythrose 4-phosphate + Glycerone phosphate => Sedoheptulose 1,7-bisphosphate. Sedoheptulose 1,7-bisphosphate <=> Glycerone phosphate + D-Erythrose 4-phosphate (R01829, EC 4.1.2.13). Catalysed by fructose-bisphosphate aldolase, class I: LPJ38_37875; fructose-bisphosphate aldolase, class II: fba.
9. From the product of step 7: D-Erythrose 4-phosphate + D-Fructose 6-phosphate <=> Sedoheptulose 7-phosphate + D-Glyceraldehyde 3-phosphate. Sedoheptulose 7-phosphate + D-Glyceraldehyde 3-phosphate <=> D-Erythrose 4-phosphate + D-Fructose 6-phosphate (R08575, EC 2.2.1.2). Catalysed by transaldolase / glucose-6-phosphate isomerase: LPJ38_13680.
10. From the product of step 8: Sedoheptulose 1,7-bisphosphate => Sedoheptulose 7-phosphate. Sedoheptulose 1,7-bisphosphate + H2O <=> Sedoheptulose 7-phosphate + Orthophosphate (R01845, EC 3.1.3.11, 3.1.3.37). Catalysed by fructose-1,6-bisphosphatase II / sedoheptulose-1,7-bisphosphatase: glpX.
11. Sedoheptulose 7-phosphate + D-Glyceraldehyde 3-phosphate <=> D-Ribose 5-phosphate + D-Xylulose 5-phosphate (R01641, EC 2.2.1.1). Catalysed by transketolase: tkt, LPJ38_18450, LPJ38_18455, LPJ38_28715, LPJ38_28720, LPJ38_30130, LPJ38_30135, LPJ38_31985, LPJ38_31990, LPJ38_35355, LPJ38_35360.
12. D-Ribose 5-phosphate <=> D-Ribulose 5-phosphate (R01056, EC 5.3.1.6). Catalysed by ribose 5-phosphate isomerase A: rpiA (LPJ38_20990); ribose 5-phosphate isomerase B: rpiB (LPJ38_22290).
13. From the product of step 11: D-Xylulose 5-phosphate <=> D-Ribulose 5-phosphate. D-Ribulose 5-phosphate <=> D-Xylulose 5-phosphate (R01529, EC 5.1.3.1). Catalysed by ribulose-phosphate 3-epimerase: rpe (LPJ38_15715), rpe (LPJ38_30560).
14. D-Ribulose 5-phosphate => D-Ribulose 1,5-bisphosphate. ATP + D-Ribulose 5-phosphate <=> ADP + D-Ribulose 1,5-bisphosphate (R01523, EC 2.7.1.19). Catalysed by phosphoribulokinase: LPJ38_15685.

Reaction sequence 2
1. beta-D-Glucose 6-phosphate => D-Glucono-1,5-lactone 6-phosphate. beta-D-Glucose 6-phosphate + NADP+ <=> D-Glucono-1,5-lactone 6-phosphate + NADPH + H+ (R02736, EC 1.1.1.363, 1.1.1.49). Catalysed by glucose-6-phosphate 1-dehydrogenase: zwf (LPJ38_13670). Alternatively: beta-D-Glucose 6-phosphate + NAD+ <=> D-Glucono-1,5-lactone 6-phosphate + NADH + H+ (R10907, EC 1.1.1.363). Catalysed by glucose-6-phosphate 1-dehydrogenase: zwf.
2. D-Glucono-1,5-lactone 6-phosphate => 6-Phospho-D-gluconate. D-Glucono-1,5-lactone 6-phosphate + H2O <=> 6-Phospho-D-gluconate (R02035, EC 3.1.1.31). Catalysed by 6-phosphogluconolactonase: pgl (LPJ38_13665); 6-phosphogluconolactonase: LPJ38_05705.
3. 6-Phospho-D-gluconate => D-Ribulose 5-phosphate. 6-Phospho-D-gluconate + NADP+ <=> D-Ribulose 5-phosphate + CO2 + NADPH + H+ (R01528, EC 1.1.1.44). Catalysed by 6-phosphogluconate dehydrogenase: gnd (LPJ38_13675). Alternatively: 6-Phospho-D-gluconate + NAD+ <=> D-Ribulose 5-phosphate + CO2 + NADH + H+ (R10221, EC 1.1.1.343). Catalysed by 6-phosphogluconate dehydrogenase: gnd.
4. D-Ribulose 5-phosphate <=> D-Xylulose 5-phosphate. Reaction R01529 (rpe), as in step 13 of reaction sequence 1.
5. From the product of step 3: D-Ribulose 5-phosphate <=> D-Ribose 5-phosphate. Reaction R01056 (rpiA, rpiB), as in step 12 of reaction sequence 1.
6. D-Ribose 5-phosphate + D-Xylulose 5-phosphate <=> Sedoheptulose 7-phosphate + D-Glyceraldehyde 3-phosphate. Reaction R01641 (tkt, LPJ38_18450, LPJ38_18455, LPJ38_28715, LPJ38_28720, LPJ38_30130, LPJ38_30135, LPJ38_31985, LPJ38_31990, LPJ38_35355, LPJ38_35360), as in step 11 of reaction sequence 1.
7. Sedoheptulose 7-phosphate + D-Glyceraldehyde 3-phosphate <=> D-Erythrose 4-phosphate + D-Fructose 6-phosphate. Reaction R08575 (LPJ38_13680), as in step 9 of reaction sequence 1.
8. D-Erythrose 4-phosphate + D-Xylulose 5-phosphate <=> D-Fructose 6-phosphate + D-Glyceraldehyde 3-phosphate. Reaction R01067 (tkt, LPJ38_18450, LPJ38_18455, LPJ38_28715, LPJ38_28720, LPJ38_30130, LPJ38_30135, LPJ38_31985, LPJ38_31990, LPJ38_35355, LPJ38_35360), as in step 7 of reaction sequence 1.
9. D-Fructose 6-phosphate <=> alpha-D-Glucose 6-phosphate. alpha-D-Glucose 6-phosphate <=> D-Fructose 6-phosphate (R13199, EC 5.3.1.9). Catalysed by transaldolase / glucose-6-phosphate isomerase: LPJ38_13680.
10. alpha-D-Glucose 6-phosphate <=> beta-D-Glucose 6-phosphate (R02739, EC 5.3.1.9). Catalysed by transaldolase / glucose-6-phosphate isomerase: LPJ38_13680.

Reaction sequence 3
1. alpha-D-Glucose => alpha-D-Glucose 6-phosphate. ATP + alpha-D-Glucose <=> ADP + alpha-D-Glucose 6-phosphate (R01786, EC 2.7.1.2). Catalysed by glucokinase: glk (LPJ38_24835), glk (LPJ38_29385).
2. alpha-D-Glucose 6-phosphate <=> D-Fructose 6-phosphate. Reaction R13199 (LPJ38_13680), as in step 9 of reaction sequence 2.
3. D-Fructose 6-phosphate => D-Fructose 1,6-bisphosphate. ATP + D-Fructose 6-phosphate <=> ADP + D-Fructose 1,6-bisphosphate (R00756, EC 2.7.1.11). Catalysed by 6-phosphofructokinase 2: LPJ38_29390.
4. D-Fructose 1,6-bisphosphate <=> Glycerone phosphate + D-Glyceraldehyde 3-phosphate. Reaction R01068 (LPJ38_37875, fba), as in step 5 of reaction sequence 1.
5. Glycerone phosphate <=> D-Glyceraldehyde 3-phosphate. Reaction R01015 (tpiA), as in step 4 of reaction sequence 1.
6. D-Glyceraldehyde 3-phosphate <=> 3-Phospho-D-glyceroyl phosphate. Reaction R01061 (gap), as in step 3 of reaction sequence 1.
7. 3-Phospho-D-glyceroyl phosphate <=> 3-Phospho-D-glycerate. Reaction R01512 (LPJ38_37865), as in step 2 of reaction sequence 1.
8. 3-Phospho-D-glycerate <=> 2-Phospho-D-glycerate. 2-Phospho-D-glycerate <=> 3-Phospho-D-glycerate (R01518, EC 5.4.2.11). Catalysed by 2,3-bisphosphoglycerate-dependent phosphoglycerate mutase: LPJ38_04095.
9. 2-Phospho-D-glycerate <=> Phosphoenolpyruvate. 2-Phospho-D-glycerate <=> Phosphoenolpyruvate + H2O (R00658, EC 4.2.1.11). Catalysed by enolase 1/2/3: eno (LPJ38_25760).
10. Phosphoenolpyruvate => Pyruvate. ATP + Pyruvate <=> ADP + Phosphoenolpyruvate (R00200, EC 2.7.1.40). Catalysed by pyruvate kinase: pyk (LPJ38_12090).

Reaction sequence 4
1. Acetyl-CoA + Oxaloacetate <=> Citrate. Citrate + CoA <=> Acetyl-CoA + H2O + Oxaloacetate (R00351, EC 2.3.3.1). Catalysed by citrate synthase: LPJ38_06320, LPJ38_06325, gltA (LPJ38_25915).
2. Citrate => Isocitrate. Citrate <=> cis-Aconitate + H2O (R01325, EC 4.2.1.3). Catalysed by aconitate hydratase: acnA (LPJ38_05220). Then: Isocitrate <=> cis-Aconitate + H2O (R01900, EC 4.2.1.3). Catalysed by aconitate hydratase: acnA. Alternatively: Citrate <=> Isocitrate (R01324, EC 4.2.1.3). Catalysed by aconitate hydratase: acnA.
3. Isocitrate => 2-Oxoglutarate. Isocitrate + NADP+ <=> Oxalosuccinate + NADPH + H+ (R01899, EC 1.1.1.42). Catalysed by isocitrate dehydrogenase: LPJ38_30895. Then: Oxalosuccinate <=> 2-Oxoglutarate + CO2 (R00268, EC 1.1.1.42). Catalysed by isocitrate dehydrogenase: LPJ38_30895. Alternatively: Isocitrate + NADP+ <=> 2-Oxoglutarate + CO2 + NADPH + H+ (R00267, EC 1.1.1.42). Catalysed by isocitrate dehydrogenase: LPJ38_30895.
4. 2-Oxoglutarate + Enzyme N6-(lipoyl)lysine => [Dihydrolipoyllysine-residue succinyltransferase] S-succinyldihydrolipoyllysine. 2-Oxoglutarate + Thiamin diphosphate <=> 3-Carboxy-1-hydroxypropyl-ThPP + CO2 (R00621, EC 1.2.4.2). Catalysed by 2-oxoglutarate dehydrogenase E1 component: LPJ38_05300. Then: 3-Carboxy-1-hydroxypropyl-ThPP + Enzyme N6-(lipoyl)lysine <=> [Dihydrolipoyllysine-residue succinyltransferase] S-succinyldihydrolipoyllysine + Thiamin diphosphate (R03316, EC 1.2.4.2). Catalysed by 2-oxoglutarate dehydrogenase E1 component: LPJ38_05300. Alternatively: 2-Oxoglutarate + Enzyme N6-(lipoyl)lysine <=> [Dihydrolipoyllysine-residue succinyltransferase] S-succinyldihydrolipoyllysine + CO2 (R01700, EC 1.2.4.2). Catalysed by 2-oxoglutarate dehydrogenase E1 component: LPJ38_05300.
5. [Dihydrolipoyllysine-residue succinyltransferase] S-succinyldihydrolipoyllysine => Succinyl-CoA + Enzyme N6-(dihydrolipoyl)lysine. Succinyl-CoA + Enzyme N6-(dihydrolipoyl)lysine <=> CoA + [Dihydrolipoyllysine-residue succinyltransferase] S-succinyldihydrolipoyllysine (R02570, EC 2.3.1.61). Catalysed by 2-oxoglutarate dehydrogenase E2 component (dihydrolipoamide succinyltransferase): odhB (LPJ38_05305).
6. Enzyme N6-(dihydrolipoyl)lysine => Enzyme N6-(lipoyl)lysine. Enzyme N6-(dihydrolipoyl)lysine + NAD+ <=> Enzyme N6-(lipoyl)lysine + NADH + H+ (R07618, EC 1.8.1.4). Catalysed by dihydrolipoyl dehydrogenase: lpdA (LPJ38_05315), lpdA (LPJ38_19845), lpdA (LPJ38_25700).
- Alternative to steps 4-5: 2-Oxoglutarate <=> Succinyl-CoA. 2 Reduced ferredoxin + Succinyl-CoA + CO2 + 2 H+ <=> 2 Oxidized ferredoxin + 2-Oxoglutarate + CoA (R01197, EC 1.2.7.11, 1.2.7.3). Catalysed by 2-oxoglutarate/2-oxoacid ferredoxin oxidoreductase subunit alpha: LPJ38_13745; 2-oxoglutarate/2-oxoacid ferredoxin oxidoreductase subunit beta: LPJ38_13740.
7. Succinyl-CoA <=> Succinate. ATP + Succinate + CoA <=> ADP + Orthophosphate + Succinyl-CoA (R00405, EC 6.2.1.5). Catalysed by succinyl-CoA synthetase alpha subunit: sucD (LPJ38_05295); succinyl-CoA synthetase beta subunit: sucC (LPJ38_05285).
8. Succinate <=> Fumarate. Quinone + Succinate <=> Hydroquinone + Fumarate (R02164, EC 1.3.5.1). Catalysed by succinate dehydrogenase flavoprotein subunit: sdhA (LPJ38_04970); succinate dehydrogenase iron-sulfur subunit: LPJ38_04965; succinate dehydrogenase cytochrome b subunit: sdhC (LPJ38_04980); succinate dehydrogenase membrane anchor subunit: sdhD (LPJ38_04975).
9. Fumarate <=> (S)-Malate. (S)-Malate <=> Fumarate + H2O (R01082, EC 4.2.1.2). Catalysed by fumarate hydratase, class I: LPJ38_31100; fumarate hydratase, class II: fumC (LPJ38_12845), fumC (LPJ38_14765).
10. (S)-Malate => Oxaloacetate. (S)-Malate + NAD+ <=> Oxaloacetate + NADH + H+ (R00342, EC 1.1.1.37). Catalysed by malate dehydrogenase: mdh (LPJ38_05280). Alternatively: (S)-Malate + Quinone <=> Oxaloacetate + Hydroquinone (R00361, EC 1.1.5.4). Catalysed by malate dehydrogenase (quinone): mqo (LPJ38_12855).

Reaction sequence 5 (genes listed for only part of it)
1. Acetyl-CoA + Oxaloacetate <=> Citrate. Reaction R00351 (LPJ38_06320, LPJ38_06325, gltA), as in step 1 of reaction sequence 4.
2. Citrate => cis-Aconitate. Reaction R01325 (acnA), as in step 2 of reaction sequence 4.
3. cis-Aconitate => Isocitrate. Reaction R01900 (acnA), as in step 2 of reaction sequence 4.
4. Isocitrate => Glyoxylate. Isocitrate <=> Succinate + Glyoxylate (R00479, EC 4.1.3.1). Catalysed by isocitrate/methylisocitrate lyase: LPJ38_33630.
5. Acetyl-CoA + Glyoxylate => (S)-Malate. (S)-Malate + CoA <=> Acetyl-CoA + H2O + Glyoxylate (R00472, EC 2.3.3.9). Catalysed by malate synthase: LPJ38_00210. Alternatively: L-Malyl-CoA <=> Acetyl-CoA + Glyoxylate (R00473, EC 4.1.3.24). Catalysed by malyl-CoA/(S)-citramalyl-CoA lyase: LPJ38_11055. Then: L-Malyl-CoA + H2O <=> (S)-Malate + CoA (R10612).
6. (S)-Malate <=> Oxaloacetate. Reaction R00342 (mdh), as in step 10 of reaction sequence 4.

Reaction sequence 6
1. Glycine + Lipoylprotein <=> [Protein]-S8-aminomethyldihydrolipoyllysine + CO2 (R03425, EC 1.4.4.2). Catalysed by glycine cleavage system P protein (glycine dehydrogenase): gcvP (LPJ38_30920).
2. [Protein]-S8-aminomethyldihydrolipoyllysine + Tetrahydrofolate <=> Dihydrolipoylprotein + 5,10-Methylenetetrahydrofolate + Ammonia (R04125, EC 2.1.2.10). Catalysed by glycine cleavage system T protein (aminomethyltransferase): gcvT (LPJ38_30910).
3. Dihydrolipoylprotein => Lipoylprotein. Dihydrolipoylprotein + NAD+ <=> Lipoylprotein + NADH + H+ (R03815, EC 1.8.1.4). Catalysed by dihydrolipoyl dehydrogenase: lpdA.
4. From the substrate of step 2: Glycine + Tetrahydrofolate => Ammonia + 5,10-Methylenetetrahydrofolate. Glycine + Tetrahydrofolate + NAD+ <=> 5,10-Methylenetetrahydrofolate + Ammonia + CO2 + NADH + H+ (R01221, EC 1.4.1.27). Catalysed by glycine cleavage system P protein (glycine dehydrogenase): gcvP; dihydrolipoyl dehydrogenase: lpdA; glycine cleavage system T protein (aminomethyltransferase): gcvT; glycine cleavage system H protein: gcvH (LPJ38_30915).

Reaction sequence 7
1. 3-Phospho-D-glycerate => 3-Phosphonooxypyruvate. 3-Phospho-D-glycerate + NAD+ <=> 3-Phosphonooxypyruvate + NADH + H+ (R01513, EC 1.1.1.95). Catalysed by D-3-phosphoglycerate dehydrogenase / 2-oxoglutarate reductase: serA (LPJ38_08375), serA (LPJ38_11000), LPJ38_12420, LPJ38_13430, LPJ38_14640, LPJ38_17620, LPJ38_18810.
2. 3-Phosphonooxypyruvate => O-Phospho-L-serine. O-Phospho-L-serine + 2-Oxoglutarate <=> 3-Phosphonooxypyruvate + L-Glutamate (R04173, EC 2.6.1.52). Catalysed by phosphoserine aminotransferase: LPJ38_10995.
3. O-Phospho-L-serine => L-Serine. O-Phospho-L-serine + H2O <=> L-Serine + Orthophosphate (R00582, EC 3.1.3.3). Catalysed by phosphoserine phosphatase: serB (LPJ38_14835).

Reaction sequence 8
1. Propanoyl-CoA => (S)-Methylmalonyl-CoA. ATP + Propanoyl-CoA + HCO3- <=> ADP + Orthophosphate + (S)-Methylmalonyl-CoA (R01859, EC 6.4.1.3). Catalysed by propionyl-CoA carboxylase alpha subunit: LPJ38_27990; propionyl-CoA carboxylase beta subunit: LPJ38_28360.
2. (S)-Methylmalonyl-CoA => (R)-Methylmalonyl-CoA. (R)-Methylmalonyl-CoA <=> (S)-Methylmalonyl-CoA (R02765, EC 5.1.99.1). Catalysed by methylmalonyl-CoA/ethylmalonyl-CoA epimerase: mce (LPJ38_26225).
3. (R)-Methylmalonyl-CoA <=> Succinyl-CoA (R00833, EC 5.4.99.2). Catalysed by methylmalonyl-CoA mutase: scpA (LPJ38_18250), LPJ38_18260.

Reaction sequence 9
1. Acetyl-CoA <=> Acetyl phosphate. Acetyl-CoA + Orthophosphate <=> CoA + Acetyl phosphate (R00230, EC 2.3.1.8). Catalysed by phosphate acetyltransferase: LPJ38_20515.
2. Acetyl phosphate <=> Acetate. ATP + Acetate <=> ADP + Acetyl phosphate (R00315, EC 2.7.2.1). Catalysed by acetate kinase: LPJ38_15370, LPJ38_20520.

Reaction sequence 10
1. (S)-Malate <=> Pyruvate + CO2. (S)-Malate + NADP+ <=> Pyruvate + CO2 + NADPH + H+ (R00216, EC 1.1.1.40). Catalysed by malate dehydrogenase (oxaloacetate-decarboxylating)(NADP+): LPJ38_14975, LPJ38_19880, LPJ38_22755.
2. Pyruvate => Phosphoenolpyruvate. ATP + Pyruvate + Orthophosphate <=> AMP + Phosphoenolpyruvate + Diphosphate (R00206, EC 2.7.9.1). Catalysed by pyruvate, orthophosphate dikinase: ppdK (LPJ38_15485).

Reaction sequence 11 (genes listed for only part of it)
1. Acetyl-CoA <=> Pyruvate. 2 Reduced ferredoxin + Acetyl-CoA + CO2 + 2 H+ <=> 2 Oxidized ferredoxin + Pyruvate + CoA (R01196, EC 1.2.7.11). Catalysed by 2-oxoglutarate/2-oxoacid ferredoxin oxidoreductase subunit alpha: LPJ38_13745; 2-oxoglutarate/2-oxoacid ferredoxin oxidoreductase subunit beta: LPJ38_13740.
2. Pyruvate => Phosphoenolpyruvate. ATP + Pyruvate + H2O <=> AMP + Phosphoenolpyruvate + Orthophosphate (R00199, EC 2.7.9.2). Catalysed by pyruvate, water dikinase: ppsA (LPJ38_29365). Alternatively: Reaction R00206 (ppdK), as in step 2 of reaction sequence 10.
3. Phosphoenolpyruvate => Oxaloacetate. Orthophosphate + Oxaloacetate <=> H2O + Phosphoenolpyruvate + CO2 (R00345, EC 4.1.1.31). Catalysed by phosphoenolpyruvate carboxylase: ppc (LPJ38_17810).
4. Oxaloacetate <=> (S)-Malate. Reaction R00342 (mdh), as in step 10 of reaction sequence 4.
5. (S)-Malate <=> Fumarate. Reaction R01082 (LPJ38_31100, fumC), as in step 9 of reaction sequence 4.
6. Fumarate <=> Succinate. Reaction R02164 (sdhA, LPJ38_04965, sdhC, sdhD), as in step 8 of reaction sequence 4.
7. Succinate <=> Succinyl-CoA. Reaction R00405 (sucD, sucC), as in step 7 of reaction sequence 4.
8. Succinyl-CoA <=> 2-Oxoglutarate. Reaction R01197 (LPJ38_13745, LPJ38_13740), as in the alternative to steps 4-5 of reaction sequence 4.
9. 2-Oxoglutarate <=> Isocitrate. Reaction R00267 (LPJ38_30895), as in step 3 of reaction sequence 4.
10. Isocitrate => cis-Aconitate. Reaction R01900 (acnA), as in step 2 of reaction sequence 4.
11. cis-Aconitate => Citrate. Reaction R01325 (acnA), as in step 2 of reaction sequence 4.
12. Citrate => (3S)-Citryl-CoA. Reaction R01322.
13. (3S)-Citryl-CoA => Oxaloacetate + Acetyl-CoA. Reaction R00354.

Reaction sequence 12 (genes listed for only part of it)
1. Acetyl-CoA <=> Acetoacetyl-CoA. 2 Acetyl-CoA <=> CoA + Acetoacetyl-CoA (R00238, EC 2.3.1.9). Catalysed by acetyl-CoA C-acetyltransferase: LPJ38_00555, LPJ38_01425, LPJ38_06110, LPJ38_09415, LPJ38_11005, LPJ38_17700, LPJ38_19965, LPJ38_19985, LPJ38_21735, LPJ38_21860, LPJ38_28275, LPJ38_32700, LPJ38_33770.
2. Acetoacetyl-CoA <=> (R)-3-Hydroxybutanoyl-CoA. (R)-3-Hydroxybutanoyl-CoA + NADP+ <=> Acetoacetyl-CoA + NADPH + H+ (R01977, EC 1.1.1.36). Catalysed by acetoacetyl-CoA reductase: phbB (LPJ38_06115), phbB (LPJ38_19865).
3. (R)-3-Hydroxybutanoyl-CoA <=> Crotonoyl-CoA. (R)-3-Hydroxybutanoyl-CoA <=> Crotonoyl-CoA + H2O (R03027, EC 4.2.1.55). Catalysed by 3-hydroxybutyryl-CoA dehydratase: LPJ38_20360.
4. Crotonoyl-CoA => (2S)-Ethylmalonyl-CoA. Reaction R09291.
5. (2S)-Ethylmalonyl-CoA <=> (2R)-Ethylmalonyl-CoA (R09979, EC 5.1.99.1). Catalysed by methylmalonyl-CoA/ethylmalonyl-CoA epimerase: mce.
6. (2R)-Ethylmalonyl-CoA => (2S)-Methylsuccinyl-CoA. Reaction R09292.
7. (2S)-Methylsuccinyl-CoA => 2-Methylfumaryl-CoA. Reaction R09293.
8. 2-Methylfumaryl-CoA <=> L-erythro-3-Methylmalyl-CoA. Reaction R05076.
9. L-erythro-3-Methylmalyl-CoA <=> Propanoyl-CoA + Glyoxylate. Propanoyl-CoA + Glyoxylate <=> L-erythro-3-Methylmalyl-CoA (R00934, EC 4.1.3.24). Catalysed by malyl-CoA/(S)-citramalyl-CoA lyase: LPJ38_11055.
10. Glyoxylate <=> L-Malyl-CoA. Reaction R00473 (LPJ38_11055), as in step 5 of reaction sequence 5.
11. L-Malyl-CoA => (S)-Malate. Reaction R10612.
12. From the product of step 9: Propanoyl-CoA => (S)-Methylmalonyl-CoA. Reaction R01859 (LPJ38_27990, LPJ38_28360), as in step 1 of reaction sequence 8.
13. (S)-Methylmalonyl-CoA => (R)-Methylmalonyl-CoA. Reaction R02765 (mce), as in step 2 of reaction sequence 8.
14. (R)-Methylmalonyl-CoA => Succinyl-CoA. Reaction R00833 (scpA, LPJ38_18260), as in step 3 of reaction sequence 8.

Reaction sequence 13 (genes listed for only part of it)
1. Glycine => L-Serine. 5,10-Methylenetetrahydrofolate + Glycine + H2O <=> Tetrahydrofolate + L-Serine (R00945, EC 2.1.2.1). Catalysed by glycine hydroxymethyltransferase: LPJ38_27210.
2. L-Serine => Hydroxypyruvate. L-Serine + Glyoxylate <=> Hydroxypyruvate + Glycine (R00588, EC 2.6.1.45). Catalysed by alanine-glyoxylate transaminase / serine-glyoxylate transaminase / serine-pyruvate transaminase: LPJ38_05675, LPJ38_32100, LPJ38_32105.
3. Hydroxypyruvate => D-Glycerate. Reaction R01388.
4. D-Glycerate => 2-Phospho-D-glycerate. D-Glycerate + ATP <=> 2-Phospho-D-glycerate + ADP (R08572, EC 2.7.1.165). Catalysed by glycerate 2-kinase: LPJ38_00615.
5. 2-Phospho-D-glycerate <=> Phosphoenolpyruvate. Reaction R00658 (eno), as in step 9 of reaction sequence 3.
6. Phosphoenolpyruvate => Oxaloacetate. Reaction R00345 (ppc), as in step 3 of reaction sequence 11.
7. Oxaloacetate <=> (S)-Malate. Reaction R00342 (mdh), as in step 10 of reaction sequence 4.
8. (S)-Malate => L-Malyl-CoA. Reaction R01256.
9. L-Malyl-CoA <=> Glyoxylate. Reaction R00473 (LPJ38_11055), as in step 5 of reaction sequence 5.
10. Glyoxylate => Glycine. Reaction R00588 (LPJ38_05675, LPJ38_32100, LPJ38_32105), as in step 2 of reaction sequence 13.

Reaction sequence 14 (genes listed for only part of it)
1. D-Ribulose 1,5-bisphosphate => 2-Phosphoglycolate + 3-Phospho-D-glycerate. D-Ribulose 1,5-bisphosphate + Oxygen <=> 3-Phospho-D-glycerate + 2-Phosphoglycolate (R03140, EC 4.1.1.39). Catalysed by ribulose-bisphosphate carboxylase large chain: LPJ38_15700; ribulose-bisphosphate carboxylase small chain: LPJ38_15705.
2. 2-Phosphoglycolate => Glycolate. Reaction R01334.
3. Glycolate + Oxygen => Glyoxylate + Hydrogen peroxide. Reaction R00475.
4. Hydrogen peroxide => Oxygen. 2 Hydrogen peroxide <=> Oxygen + 2 H2O (R00009, EC 1.11.1.6). Catalysed by catalase: LPJ38_06605, LPJ38_12820.
5. From the product of step 3: Glyoxylate + L-Glutamate => 2-Oxoglutarate + Glycine. Glycine + 2-Oxoglutarate <=> Glyoxylate + L-Glutamate (R00372, EC 2.6.1.44). Catalysed by alanine-glyoxylate transaminase / serine-glyoxylate transaminase / serine-pyruvate transaminase: LPJ38_05675, LPJ38_32100, LPJ38_32105.
- Alternative to step 5: Glyoxylate => Glycine. L-Alanine + Glyoxylate <=> Pyruvate + Glycine (R00369, EC 2.6.1.44). Catalysed by alanine-glyoxylate transaminase / serine-glyoxylate transaminase / serine-pyruvate transaminase: LPJ38_05675, LPJ38_32100, LPJ38_32105.
6. Glycine => L-Serine. Reaction R00945 (LPJ38_27210), as in step 1 of reaction sequence 13.
7. L-Serine + Glyoxylate => Hydroxypyruvate + Glycine. Reaction R00588 (LPJ38_05675, LPJ38_32100, LPJ38_32105), as in step 2 of reaction sequence 13.
8. Hydroxypyruvate => D-Glycerate. Reaction R01388 or R01392.
9. D-Glycerate => 3-Phospho-D-glycerate. Reaction R01514.
10. From the product of step 7: Glycine => Ammonia. Reaction R01221 (gcvP, lpdA, gcvT, gcvH), as in step 4 of reaction sequence 6.

Reaction sequence 15 (genes listed for only part of it)
1. D-Gluconic acid => 2-Dehydro-3-deoxy-D-gluconate. Reaction R01538.
2. 2-Dehydro-3-deoxy-D-gluconate => 2-Dehydro-3-deoxy-6-phospho-D-gluconate. ATP + 2-Dehydro-3-deoxy-D-gluconate <=> ADP + 2-Dehydro-3-deoxy-6-phospho-D-gluconate (R01541, EC 2.7.1.45). Catalysed by 2-dehydro-3-deoxygluconokinase: LPJ38_21725.
3. 2-Dehydro-3-deoxy-6-phospho-D-gluconate <=> D-Glyceraldehyde 3-phosphate + Pyruvate (R05605, EC 4.1.2.14). Catalysed by 2-dehydro-3-deoxyphosphogluconate aldolase / (4S)-4-hydroxy-2-oxoglutarate aldolase: eda (LPJ38_21730).
4. D-Glyceraldehyde 3-phosphate <=> 3-Phospho-D-glyceroyl phosphate. Reaction R01061 (gap), as in step 3 of reaction sequence 1.
5. 3-Phospho-D-glyceroyl phosphate <=> 3-Phospho-D-glycerate. Reaction R01512 (LPJ38_37865), as in step 2 of reaction sequence 1.

Further reactions
- Acetyl-CoA => Malonyl-CoA. ATP + Acetyl-CoA + HCO3- <=> ADP + Orthophosphate + Malonyl-CoA (R00742, EC 6.4.1.2). Catalysed by acetyl-CoA carboxylase, biotin carboxylase subunit: accC (LPJ38_23365); acetyl-CoA carboxylase carboxyl transferase subunit alpha: LPJ38_06275; acetyl-CoA carboxylase carboxyl transferase subunit beta: accD (LPJ38_03775); acetyl-CoA carboxylase biotin carboxyl carrier protein: accB (LPJ38_23370).
- 3-Hydroxypropionyl-CoA => Propenoyl-CoA. 3-Hydroxypropionyl-CoA <=> Propenoyl-CoA + H2O (R03045, EC 4.2.1.17). Catalysed by 3-hydroxyacyl-CoA dehydrogenase / enoyl-CoA hydratase / 3-hydroxybutyryl-CoA epimerase: LPJ38_01420, LPJ38_33765.
- (3S)-Citramalyl-CoA <=> Acetyl-CoA + Pyruvate (R00237, EC 4.1.3.25). Catalysed by malyl-CoA/(S)-citramalyl-CoA lyase: LPJ38_11055.
- Crotonoyl-CoA <=> (S)-3-Hydroxybutanoyl-CoA. (S)-3-Hydroxybutanoyl-CoA <=> Crotonoyl-CoA + H2O (R03026, EC 4.2.1.17). Catalysed by 3-hydroxyacyl-CoA dehydrogenase / enoyl-CoA hydratase / 3-hydroxybutyryl-CoA epimerase: LPJ38_01420, LPJ38_33765.
- (S)-3-Hydroxybutanoyl-CoA <=> Acetoacetyl-CoA. (S)-3-Hydroxybutanoyl-CoA + NAD+ <=> Acetoacetyl-CoA + NADH + H+ (R01975, EC 1.1.1.35). Catalysed by 3-hydroxyacyl-CoA dehydrogenase / enoyl-CoA hydratase / 3-hydroxybutyryl-CoA epimerase: LPJ38_01420, LPJ38_33765; 3-hydroxyacyl-CoA dehydrogenase: LPJ38_00565.
- Acetate => Acetyl-CoA. ATP + Acetate + CoA <=> AMP + Diphosphate + Acetyl-CoA (R00235, EC 6.2.1.1). Catalysed by acetyl-CoA synthetase: acs (LPJ38_04675), LPJ38_11160, LPJ38_21905.
- 10-Formyltetrahydrofolate => 5,10-Methenyltetrahydrofolate. 5,10-Methenyltetrahydrofolate + H2O <=> 10-Formyltetrahydrofolate + H+ (R01655, EC 3.5.4.9). Catalysed by methylenetetrahydrofolate dehydrogenase (NADP+) / methenyltetrahydrofolate cyclohydrolase: folD (LPJ38_04800).
- 5,10-Methenyltetrahydrofolate => 5,10-Methylenetetrahydrofolate. 5,10-Methylenetetrahydrofolate + NADP+ <=> 5,10-Methenyltetrahydrofolate + NADPH (R01220, EC 1.5.1.5). Catalysed by methylenetetrahydrofolate dehydrogenase (NADP+) / methenyltetrahydrofolate cyclohydrolase: folD.
- 5,10-Methylenetetrahydrofolate => 5-Methyltetrahydrofolate. 5-Methyltetrahydrofolate + NAD+ <=> 5,10-Methylenetetrahydrofolate + NADH + H+ (R07168, EC 1.5.1.54). Catalysed by methylenetetrahydrofolate reductase (NADH): metF (LPJ38_00480).
- 3-Oxopropanoate => Acetyl-CoA. 3-Oxopropanoate + CoA + NAD+ <=> Acetyl-CoA + CO2 + NADH + H+ (R00705, EC 1.2.1.18, 1.2.1.27). Catalysed by malonate-semialdehyde dehydrogenase (acetylating) / methylmalonate-semialdehyde dehydrogenase: LPJ38_21885.
- 3-Oxopropanoate => Acetyl-CoA. 3-Oxopropanoate + CoA + NADP+ <=> Acetyl-CoA + CO2 + NADPH + H+ (R00706, EC 1.2.1.18). Catalysed by malonate-semialdehyde dehydrogenase (acetylating) / methylmalonate-semialdehyde dehydrogenase: LPJ38_21885.
- Oxaloacetate => Phosphoenolpyruvate. ATP + Oxaloacetate <=> ADP + Phosphoenolpyruvate + CO2 (R00341, EC 4.1.1.49). Catalysed by phosphoenolpyruvate carboxykinase (ATP): LPJ38_07915.
- L-Serine => O-Acetyl-L-serine. L-Serine + Acetyl-CoA <=> O-Acetyl-L-serine + CoA (R00586, EC 2.3.1.30). Catalysed by serine O-acetyltransferase: LPJ38_11990, LPJ38_20100.
- D-Ribose 5-phosphate <=> 5-Phospho-alpha-D-ribose 1-diphosphate. ATP + D-Ribose 5-phosphate <=> AMP + 5-Phospho-alpha-D-ribose 1-diphosphate (R01049, EC 2.7.6.1). Catalysed by ribose-phosphate pyrophosphokinase: LPJ38_10720, LPJ38_29435.
- (Z)-But-2-ene-1,2,3-tricarboxylate <=> (2S,3R)-3-Hydroxybutane-1,2,3-tricarboxylate. (2S,3R)-3-Hydroxybutane-1,2,3-tricarboxylate <=> (Z)-But-2-ene-1,2,3-tricarboxylate + H2O (R04425, EC 4.2.1.99). Catalysed by aconitate hydratase A / 2-methylisocitrate dehydratase: acnA.
- Pyruvate => Acetyl-CoA. Pyruvate + CoA + NAD+ <=> Acetyl-CoA + CO2 + NADH + H+ (R00209, EC 1.2.1.104). Catalysed by pyruvate dehydrogenase E1 component subunit alpha: pdhA (LPJ38_25725); pyruvate dehydrogenase E1 component subunit beta: LPJ38_25720; pyruvate dehydrogenase E1 component: LPJ38_17150, aceE (LPJ38_19835); dihydrolipoyl dehydrogenase: lpdA; pyruvate dehydrogenase E2 component (dihydrolipoyllysine-residue acetyltransferase): LPJ38_19840, LPJ38_25705.
- (S)-3-Hydroxybutanoyl-CoA <=> Acetoacetyl-CoA. (S)-3-Hydroxybutanoyl-CoA + NADP+ <=> Acetoacetyl-CoA + NADPH + H+ (R01976, EC 1.1.1.157). Catalysed by 3-hydroxybutyryl-CoA dehydrogenase: LPJ38_09150, LPJ38_32255, LPJ38_32995.
- 2-Oxoglutarate => Succinyl-CoA. 2-Oxoglutarate + CoA + NAD+ <=> Succinyl-CoA + CO2 + NADH + H+ (R08549, EC 1.2.1.105). Catalysed by 2-oxoglutarate dehydrogenase E1 component: LPJ38_05300; dihydrolipoyl dehydrogenase: lpdA; 2-oxoglutarate dehydrogenase E2 component (dihydrolipoamide succinyltransferase): odhB.
- alpha-D-Glucose 6-phosphate <=> beta-D-Fructose 6-phosphate (R02740, EC 5.3.1.9). Catalysed by transaldolase / glucose-6-phosphate isomerase: LPJ38_13680.
- L-Serine => Ammonia + Pyruvate. L-Serine <=> Pyruvate + Ammonia (R00220, EC 4.3.1.19). Catalysed by threonine dehydratase: LPJ38_25495, LPJ38_31530.
- Formate => CO2. Formate + NAD+ <=> H+ + CO2 + NADH (R00519, EC 1.17.1.9). Catalysed by formate dehydrogenase major subunit: LPJ38_19625, fdhF (LPJ38_34635); formate dehydrogenase iron-sulfur subunit: fdh3B (LPJ38_19630); formate dehydrogenase subunit gamma: LPJ38_19635; formate dehydrogenase beta subunit: LPJ38_34640.
- D-Gluconic acid => 6-Phospho-D-gluconate. ATP + D-Gluconic acid <=> ADP + 6-Phospho-D-gluconate (R01737, EC 2.7.1.12). Catalysed by gluconokinase: LPJ38_13660.
- Formaldehyde => Formate. S-Formylglutathione + H2O <=> Formate + Glutathione (R00527, EC 3.1.2.12). Catalysed by S-formylglutathione hydrolase: fghA (LPJ38_32795).
- Formaldehyde => Formate. Glutathione + Formaldehyde <=> S-(Hydroxymethyl)glutathione (R06982, EC 4.4.1.22). Catalysed by S-(hydroxymethyl)glutathione synthase: gfa (LPJ38_32960).
- Formaldehyde => Formate. S-(Hydroxymethyl)glutathione + NAD+ <=> S-Formylglutathione + NADH + H+ (R06983, EC 1.1.1.284). Catalysed by S-(hydroxymethyl)glutathione dehydrogenase / alcohol dehydrogenase: LPJ38_00895, LPJ38_32955.
- Formamide => Formate + Ammonia. Formamide + H2O <=> Formate + Ammonia (R00524, EC 3.5.1.49). Catalysed by formamidase: LPJ38_02670, LPJ38_32540.
- Links beta-D-Glucose and D-Glucono-1,5-lactone. beta-D-Glucose + NAD+ <=> D-Glucono-1,5-lactone + NADH + H+ (R01520, EC 1.1.1.47). Catalysed by glucose 1-dehydrogenase: LPJ38_11870, LPJ38_13455.
- D-Glucono-1,5-lactone => D-Gluconic acid. D-Glucono-1,5-lactone + H2O <=> D-Gluconic acid (R01519, EC 3.1.1.17). Catalysed by gluconolactonase: LPJ38_05665, LPJ38_13910, LPJ38_15125, LPJ38_17120, LPJ38_17160, LPJ38_17815, LPJ38_19455, LPJ38_35340.
- Links beta-D-Glucose and D-Glucono-1,5-lactone. beta-D-Glucose + NADP+ <=> D-Glucono-1,5-lactone + NADPH + H+ (R01521, EC 1.1.1.47). Catalysed by glucose 1-dehydrogenase: LPJ38_11870, LPJ38_13455.

The pathway described above: Carbon metabolism - Bradyrhizobium daqingense
KEGG pathway bdg01200
Class: Pathway map

Modules complete in this genome
- Serine biosynthesis, glycerate-3P => serine (M00020)
- Cysteine biosynthesis, serine => cysteine (M00021)
- Citrate cycle, first carbon oxidation, oxaloacetate => 2-oxoglutarate (M00010)
- Citrate cycle, second carbon oxidation, 2-oxoglutarate => oxaloacetate (M00011)
- Glyoxylate cycle (M00012)
- Glycolysis, core module involving three-carbon compounds (M00002)
- Pentose phosphate pathway (Pentose phosphate cycle) (M00004)
- PRPP biosynthesis, ribose-5P => PRPP (M00005)
- Pentose phosphate pathway, oxidative phase, glucose-6P => ribulose-5P (M00006)
- Glycolysis (Embden-Meyerhof pathway), glucose => pyruvate (M00001)
- Pentose phosphate pathway, non-oxidative phase, fructose-6P => ribose-5P (M00007)
- Citrate cycle (TCA cycle, Krebs cycle) (M00009)
- Propanoyl-CoA metabolism, propanoyl-CoA => succinyl-CoA (M00741)
- Glycine cleavage system (M00621)
- Phosphate acetyltransferase-acetate kinase pathway, acetyl-CoA => acetate (M00579)
- CAM (Crassulacean acid metabolism), dark (M00168)
- Pyruvate oxidation, pyruvate => acetyl-CoA (M00307)
- Reductive pentose phosphate cycle (Calvin cycle) (M00165)
- CAM (Crassulacean acid metabolism), light (M00169)
